Exchange and demand reactions in an organism or community that the file does not name
Subsystem of SRR9220241.asm1 (Gibbons-Lab/2021_microbiome_course_data), a genome-scale metabolic model of an organism or community that the file does not name. It holds 248 reactions.

Boundary reactions, cytosol, leaves the system: 2-Octaprenyl-6-hydroxyphenol; P-Cresol; Lipoate (protein bound).
Boundary reactions, extracellular space, both ways: (R)-Propane-1,2-diol; (S)-Propane-1,2-diol; 1,4-alpha-D-glucan; 2,5-diketo-D-gluconate; 2-Dehydro-3-deoxy-D-gluconate; N 2 methyl 3 5 dinitrophenyl 4 methyl 3 5 dinitroaniline; 2 methylpropanoic acid; 2-Phosphoglycolate; 3,4-Dihydroxybenzoate; N N bis 3 5 dinitrotolyl amine; 3 AMP; 3 CMP; Guanosine 3 phosphate; 3 methylbutanoic acid; 3-Oxoadipate; 3 UMP; 4-Aminobutanoate; 4-Amino-5-hydroxymethyl-2-methylpyrimidine; 4-Hydroxy-benzyl alcohol; 4-Hydroxybenzoate; Trans 4 Hydroxy L proline; 4 Oxopentanoate; 5-Dehydro-D-gluconate; 5'-deoxyribose; L-alanine-L-glutamate; Alpha L Arabinan; L-Cysteate; 3 Hydroxy 4Z decenic acid; 3 hydroxydecanoic acid; 3 hydroxyhexanoic acid; 3 Hydroxytetradecanoic acid; D-Arabitol; L Arabinitol; Acetoacetate; Acetaldehyde; N-Acetyl-D-glucosamine; N-Acetyl-D-mannosamine; N-Acetylneuraminate; R Acetoin; Acetamide; Adenine; Adenosine; 2-Oxoglutarate; Beta-Alanine; Ala L asp L; Ala L glu L; D-Alanine; L-Alanine; D-Alanyl-D-alanine; N-Acetyl-D-glucosamine(anhydrous)N-Acetylmuramic acid; L-Arabinose; Alpha-L-Arabinan (3 subunits); Arbutin; L-Arginine; L-Ascorbate; L-Asparagine; L-Aspartate; Biotin; Benzoate; Benzyl alcohol; Calcium; Cellobiose; Cys Gly; Choline; N,N'-diacetylchitobiose; Citrate; Chloride; CO2; Carbon monoxide; Coenzyme A; Co2+; Creatine cytosol; L-Carnitine; Creatinine; Copper; L-Cysteine; Decanoate (n-C10:0); Dextrin; 4,5-dihydroxy-2,3-pentanedione; Deoxyribose; 1-deoxy-D-xylulose; Enterochelin; Ethanolamine; Fe2+; Iron (Fe3+); Fe(III)dicitrate; Ferrypyoverdine P putida KT2440 specific; Fe-enterobactin; Folate; D-Fructose; L-fuculose; D-Glucose 1-phosphate; Sn-Glycero-3-phosphocholine; Sn-Glycero-3-phosphoethanolamine; Glycerophosphoglycerol; Sn-Glycero-3-phospho-1-inositol; Glycerophosphoserine; Beta D-Galactose; D-Galactose; Galactitol; D-Glucosamine; Glycolaldehyde; D-Glucose; Alpha D-glucose; D Gluconate; D-Gluconate; D-Glucarate; L-Glutamine; L-Glutamate; Beta-1,3/1,4-glucan (Barley, n=4, Glc beta1->3,4 Glc); Beta-1,3/1,4-glucan (Barley, n=6, Glc beta1->3,4 Glc); Glutarate; Gly asn L; Gly asp L; Glycine; Gly glu L; Gly pro L C7H12N2O3; D-Glyceraldehyde; Glycine betaine; Glycerol 2-phosphate; Glycerol 3-phosphate; Glycerol; Glycolate; Reduced glutathione; Guanine; H2O; Hydrogen sulfide; H+; Bicarbonate; L-Histidine; Hydroquinone; Hexanoate (n-C6:0); Hypoxanthine; Isobutanol; L-Idonate; L-Isoleucine; Myo-Inositol; Iron bound extracellular staphyloferrin A; Iron bound extracellular staphyloferrin B; Potassium; Lactose; L-Leucine; Lipoate; Laminaribiose; L-Lysine; D-Malate; Maltose; Maltoheptaose; Maltohexaose; Maltotriose.
Boundary reactions, extracellular space, both ways: Maltotetraose; D-Mannose; Mannobiose (beta-1,4); Mannotriose (beta-1,4); Melibiose; Methanol; Met L ala L C8H16N2O3S; D-Methionine; L-Methionine; L methionine R oxide; L Methionine S oxide; L-methionine-R-sulfoxide; L-Methionine Sulfoxide; Magnesium; S-Methyl-L-methionine; Manganese; D-Mannitol 1-phosphate; D-Mannitol; Molybdate; Methanesulfonate; Nicotinate; Nicotinamide; Ammonium; NMN; Nitrite; Nitrate; O2; Octadecenoate (n-C18:1); Octanoate (n-C8:0); Ornithine; Phenylacetaldehyde; Phenylethyl alcohol; Phenethylamine; L-Phenylalanine; Protoheme; Phosphate; (R)-Pantothenate; Propionate (n-C3:0); Propanoyl phosphate; Diphosphate; L-Proline; Proline-histidine-glutamine tripeptide; O-Phospho-L-serine; Putrescine; Pyoverdine P putida specific; Pyruvate; Alpha-D-Ribose 5-phosphate; Raffinose; Ribitol; D-Ribose; Riboflavin C17H20N4O6; L-Rhamnose; Sulfur; Salmochelin-S4; Salmochelin-S4-Fe-III; D-Sorbitol; Selenate; D-Serine; L-Serine; Serine-glutamine-glycine tripeptide; Shikimate; Selenite; Sulfate; Spermidine; Starch; Staphyloferrin A; Staphyloferrin B; Succinate; Sucrose; L-tartrate; Taurine; Thiamin; L-Threonine; L-Threonine O-3-phosphate; Thymine; 2 4 6 Trinitrotoluene; Trehalose; L-Tryptophan; Thiosulfate; Trithionate; L-Tyrosine; Undecaprenyl diphosphate; Undecaprenyl phosphate; UMP; Uracil; Urate; Urea; Uridine; L-Valine; Xanthine; Xylotriose; D-Xylose; Xylan (4 backbone units, 1 glcur side chain); Xylobiose; Zinc.